Path2Models BMID000000140876: Pyruvate metabolism
Organism: Amycolatopsis mediterranei S699
36 reactions and 71 genes.
The model assigns no subsystems; reactions are grouped by the KEGG pathway of their KEGG reaction, so a group may be only a fragment of its pathway. Arrows are two-way because the pipeline did not curate directions.

1. Acetyl-CoA:acetyl-CoA C-acetyltransferase (MNXR341_i), EC 2.3.1.16, 2.3.1.9
   CoA + acetoacetyl-CoA(4-) <-> 2 acetyl-CoA(4-)  (intracellular)
   Genes: RAM_RS07970 [RAM_08015] or RAM_RS12850 [RAM_12960] or RAM_RS12875 [RAM_12985] or RAM_RS17010 [RAM_17205] or RAM_RS19285 [RAM_19540] or RAM_RS34965 [RAM_35680] or RAM_RS36250 [RAM_36985] or RAM_RS39755 [RAM_40565] or RAM_RS40825 [RAM_41655] or RAM_RS46490 [RAM_47360]

2. acetyl-CoA:enzyme N6-(dihydrolipoyl)lysine S-acetyltransferase (MNXR15075_i), EC 2.3.1.12
   dihydrolipoylprotein + acetyl-CoA(4-) <-> CoA + [Dihydrolipoyllysine-residue acetyltransferase] S-acetyldihydrolipoyllysine  (intracellular)
   Genes: RAM_RS38120 [RAM_38890] or RAM_RS46410 [RAM_47275] or RAM_RS04665 [RAM_04690] or RAM_RS10015 [RAM_10070] or RAM_RS10565 [RAM_10650] or aceE [RAM_10740] or lpdA [RAM_11050] or lpdA [RAM_35575] or RAM_RS38125 [RAM_38895] or pdhA [RAM_38900] or pdhA [RAM_47265] or RAM_RS46405 [RAM_47270]

3. R03270 (MNXR59470_i), EC 1.2.4.1
   H(+) + [Dihydrolipoyllysine-residue acetyltransferase] S-acetyldihydrolipoyllysine + Thiamine diphosphate <-> 2-Hydroxyethyl-ThPP + Enzyme N6-(lipoyl)lysine  (intracellular)
   Genes: RAM_RS10015 [RAM_10070] or aceE [RAM_10740] or RAM_RS38125 [RAM_38895] or pdhA [RAM_38900] or pdhA [RAM_47265] or RAM_RS46405 [RAM_47270] or RAM_RS04665 [RAM_04690] or RAM_RS10565 [RAM_10650] or lpdA [RAM_11050] or lpdA [RAM_35575] or RAM_RS38120 [RAM_38890] or RAM_RS46410 [RAM_47275]

4. pyruvate:thiamin diphosphate acetaldehydetransferase (decarboxylating) (MNXR59103_i), EC 1.2.4.1, 2.2.1.6, 4.1.1.1
   H(+) + H(+) + pyruvate + Thiamine diphosphate <-> CO(2) + 2-Hydroxyethyl-ThPP  (intracellular)
   Genes: RAM_RS10015 [RAM_10070] or aceE [RAM_10740] or RAM_RS38125 [RAM_38895] or pdhA [RAM_38900] or pdhA [RAM_47265] or RAM_RS46405 [RAM_47270] or RAM_RS01725 [RAM_01730] or RAM_RS08500 [RAM_08560] or ilvN [RAM_08565] or RAM_RS13210 [RAM_13320] or RAM_RS15205 [RAM_15345] or RAM_RS22945 [RAM_23275] or RAM_RS39585 [RAM_40400] or RAM_RS39705 [RAM_40515] or RAM_RS04665 [RAM_04690] or RAM_RS10565 [RAM_10650] or lpdA [RAM_11050] or lpdA [RAM_35575] or RAM_RS38120 [RAM_38890] or RAM_RS46410 [RAM_47275]

5. GTP:oxaloacetate carboxy-lyase (adding GTP;phosphoenolpyruvate-forming) (MNXR55831_i), EC 4.1.1.32
   H(+) + oxaloacetate + GTP <-> CO(2) + GDP(2-) + phosphoenolpyruvate  (intracellular)
   Genes: RAM_RS46580 [RAM_47455]

6. ITP:oxaloacetate carboxy-lyase (adding ITP; phosphoenolpyruvate-forming) (MNXR57656_i), EC 4.1.1.32, 4.1.1.49
   H(+) + CO(2) + phosphoenolpyruvate + IDP <-> ITP(3-) + oxaloacetate  (intracellular)
   Genes: RAM_RS46580 [RAM_47455]

7. (S)-malate:NAD+ oxidoreductase (MNXR3464_i), EC 1.1.1.299, 1.1.1.37, 1.1.1.38
   H(+) + NADH(2-) + oxaloacetate <-> NAD(+) + (S)-malate  (intracellular)
   Genes: RAM_RS23290 [RAM_23625]

8. (S)-malate hydro-lyase (fumarate-forming) (MNXR2338_i), EC 4.2.1.2
   H2O + fumarate(2-) <-> (S)-malate  (intracellular)
   Genes: RAM_RS12935 [RAM_13045] or RAM_RS36640 [RAM_37385] or RAM_RS36645 [RAM_37390] or RAM_RS40595 [RAM_41425]

9. (S)-malate:NAD+ oxidoreductase (decarboxylating) (MNXR3470_i), EC 1.1.1.38, 1.1.1.39, 1.1.1.40, 4.1.1.3
   NAD(+) + (S)-malate <-> NADH(2-) + CO(2) + pyruvate  (intracellular)
   Genes: RAM_RS40095 [RAM_40915] or RAM_RS42910 [RAM_43745]

10. pyruvate:ubiquinone oxidoreductase (MNXR35807_i), EC 1.2.5.1
   H2O + pyruvate + Ubiquinone <-> CO(2) + acetate + Ubiquinol  (intracellular)
   Genes: RAM_RS16635 [RAM_16815] or RAM_RS22735 [RAM_23065] or RAM_RS33020 [RAM_33685]

11. ATP:acetate phosphotransferase (MNXR390_i), EC 2.7.2.1, 2.7.2.15
   acetyl phosphate(2-) + ADP <-> acetate + ATP  (intracellular)
   Genes: RAM_RS27470 [RAM_27880] or RAM_RS33055 [RAM_33725]

12. ATP:acetate adenylyltransferase (MNXR56306_i), EC 6.2.1.1
   H(+) + acetate + ATP <-> diphosphate(3-) + acetyl AMP  (intracellular)
   Genes: RAM_RS25060 [RAM_25435] or RAM_RS26820 [RAM_27210] or acs [RAM_45240]

13. acetyl adenylate:CoA acetyltransferase (MNXR56276_i), EC 6.2.1.1
   H(+) + AMP + acetyl-CoA(4-) <-> CoA + acetyl AMP  (intracellular)
   Genes: RAM_RS25060 [RAM_25435] or RAM_RS26820 [RAM_27210] or acs [RAM_45240]

14. diphosphate:acetate phosphotransferase (MNXR8294_i), EC 2.7.2.12
   acetyl phosphate(2-) + phosphate <-> diphosphate(3-) + acetate  (intracellular)
   Genes: RAM_RS27470 [RAM_27880] or RAM_RS33055 [RAM_33725]

15. Acetate:CoA ligase (ADP-forming) (MNXR9724_i), EC 6.2.1.13
   CoA + acetate + ATP <-> acetyl-CoA(4-) + ADP + phosphate  (intracellular)
   Genes: RAM_RS25060 [RAM_25435] or RAM_RS26820 [RAM_27210] or acs [RAM_45240]

16. acetyl-CoA:3-methyl-2-oxobutanoate C-acetyltransferase (thioester-hydrolysing, carboxymethyl-forming) (MNXR3135_i), EC 2.3.3.13, 4.1.3.12
   H2O + acetyl-CoA(4-) + 3-methyl-2-oxobutanoate <-> H(+) + CoA + (2S)-2-isopropylmalate(2-)  (intracellular)
   Genes: cimA [RAM_08620] or leuA [RAM_45590]

17. acetaldehyde:NAD+ oxidoreductase (CoA-acetylating) (MNXR353_i), EC 1.2.1.10
   H(+) + NADH(2-) + acetyl-CoA(4-) <-> CoA + acetaldehyde + NAD(+)  (intracellular)
   Genes: RAM_RS21200 [RAM_21490]

18. enzyme N6-(dihydrolipoyl)lysine:NAD+ oxidoreductase (MNXR60456_i), EC 1.8.1.4
   H(+) + NADH(2-) + Enzyme N6-(lipoyl)lysine <-> dihydrolipoylprotein + NAD(+)  (intracellular)
   Genes: RAM_RS04665 [RAM_04690] or RAM_RS10565 [RAM_10650] or lpdA [RAM_11050] or lpdA [RAM_35575] or RAM_RS02750 [RAM_02770] or RAM_RS02755 [RAM_02775] or sucB [RAM_11045] or RAM_RS35845 [RAM_36570] or RAM_RS10015 [RAM_10070] or aceE [RAM_10740] or RAM_RS38120 [RAM_38890] or RAM_RS38125 [RAM_38895] or pdhA [RAM_38900] or pdhA [RAM_47265] or RAM_RS46405 [RAM_47270] or RAM_RS46410 [RAM_47275]

19. (R)-Lactate:NAD+ oxidoreductase (MNXR3212_i), EC 1.1.1.28
   H(+) + NADH(2-) + pyruvate <-> (R)-lactate + NAD(+)  (intracellular)
   Genes: RAM_RS41745 [RAM_42570]

20. (R)-S-Lactoylglutathione hydrolase (MNXR2772_i), EC 3.1.2.6
   H(+) + (R)-lactate + glutathione <-> (R)-S-lactoylglutathionate(1-) + H2O  (intracellular)
   Genes: RAM_RS25200 [RAM_25580]

21. (S)-Lactate:NAD+ oxidoreductase (MNXR3215_i), EC 1.1.1.27
   H(+) + NADH(2-) + pyruvate <-> (S)-lactate + NAD(+)  (intracellular)
   Genes: RAM_RS10650 [RAM_10735]

22. (S)-Lactate:ferricytochrome-c 2-oxidoreductase (MNXR3190_i), EC 1.1.2.3
   2 H(+) + pyruvate + 2 ferrocytochrome c <-> (S)-lactate + 2 ferricytochrome c  (intracellular)
   Genes: RAM_RS10650 [RAM_10735]

23. (S)-Lactate:oxaloacetate oxidoreductase (MNXR6946_i), EC 1.1.99.7
   pyruvate + (S)-malate <-> (S)-lactate + oxaloacetate  (intracellular)
   Genes: RAM_RS10650 [RAM_10735]

24. Pyruvate:carbon-dioxide ligase (ADP-forming) (MNXR4112_i), EC 6.4.1.1
   pyruvate + ATP + bicarbonate <-> H(+) + oxaloacetate + ADP + phosphate  (intracellular)
   Genes: RAM_RS08890 [RAM_08940]

25. ATP:oxaloacetate carboxy-lyase (transphosphorylating;phosphoenolpyruvate-forming) (MNXR4383_i), EC 4.1.1.49
   CO(2) + ADP + phosphoenolpyruvate <-> ATP + oxaloacetate  (intracellular)
   Genes: RAM_RS46580 [RAM_47455]

26. phosphate:oxaloacetate carboxy-lyase (adding phosphate;phosphoenolpyruvate-forming) (MNXR4381_i), EC 4.1.1.31
   H(+) + oxaloacetate + phosphate <-> CO(2) + H2O + phosphoenolpyruvate  (intracellular)
   Genes: RAM_RS46580 [RAM_47455]

27. pyruvate:ferredoxin 2-oxidoreductase (CoA-acetylating) (MNXR56605_i), EC 1.2.7.-, 1.2.7.1
   H(+) + CO(2) + reduced ferredoxin + acetyl-CoA(4-) <-> CoA + oxidized ferredoxin + pyruvate  (intracellular)
   Genes: RAM_RS04665 [RAM_04690] or RAM_RS10015 [RAM_10070] or RAM_RS10565 [RAM_10650] or aceE [RAM_10740] or lpdA [RAM_11050] or lpdA [RAM_35575] or RAM_RS38120 [RAM_38890] or RAM_RS38125 [RAM_38895] or pdhA [RAM_38900] or pdhA [RAM_47265] or RAM_RS46405 [RAM_47270] or RAM_RS46410 [RAM_47275]

28. ATP:pyruvate 2-O-phosphotransferase (MNXR4545_i), EC 2.7.1.40
   pyruvate + ATP <-> H(+) + ADP + phosphoenolpyruvate  (intracellular)
   Genes: pyk [RAM_12555] or ndk [RAM_34440] or RAM_RS27240 [RAM_27645]

29. ATP:pyruvate,water phosphotransferase (MNXR4414_i), EC 2.7.9.2
   H2O + pyruvate + ATP <-> 2 H(+) + AMP + phosphoenolpyruvate + phosphate  (intracellular)
   Genes: RAM_RS27240 [RAM_27645] or pyk [RAM_12555]

30. NTP:pyruvate O2-phosphotransferase (MNXR15015_i), EC 2.7.1.40
   pyruvate + ribonucleoside triphosphate <-> ribonucleoside diphosphate + phosphoenolpyruvate  (intracellular)
   Genes: pyk [RAM_12555] or RAM_RS27240 [RAM_27645]

31. Acetyl-CoA:formate C-acetyltransferase (MNXR4175_i), EC 1.97.1.4, 2.3.1.54
   CoA + pyruvate <-> acetyl-CoA(4-) + formate  (intracellular)
   Genes: RAM_RS04665 [RAM_04690] or RAM_RS10015 [RAM_10070] or RAM_RS10565 [RAM_10650] or aceE [RAM_10740] or lpdA [RAM_11050] or lpdA [RAM_35575] or RAM_RS38120 [RAM_38890] or RAM_RS38125 [RAM_38895] or pdhA [RAM_38900] or pdhA [RAM_47265] or RAM_RS46405 [RAM_47270] or RAM_RS46410 [RAM_47275]

32. acetyl-CoA:glyoxylate C-acetyltransferase (thioester-hydrolysing, carboxymethyl-forming) (MNXR3388_i), EC 2.3.3.9, 4.1.3.2
   H2O + acetyl-CoA(4-) + glyoxylate <-> H(+) + CoA + (S)-malate  (intracellular)
   Genes: aceB [RAM_08325] or aceB [RAM_09695]

33. (S)-malate:NADP+ oxidoreductase (MNXR3468_i), EC 1.1.1.299, 1.1.1.82
   H(+) + oxaloacetate + NADPH <-> NADP(+) + (S)-malate  (intracellular)
   Genes: RAM_RS23290 [RAM_23625]

34. Acetyl-CoA:carbon-dioxide ligase (ADP-forming) (MNXR358_i), EC 6.4.1.2
   H(+) + malonyl-CoA(5-) + ADP + phosphate <-> acetyl-CoA(4-) + ATP + bicarbonate  (intracellular)
   Genes: RAM_RS03795 [RAM_03800] or RAM_RS04735 [RAM_04760] or RAM_RS39895 [RAM_40715]

35. oxaloacetate carboxy-lyase (pyruvate-forming) (MNXR3932_i), EC 1.1.1.38, 1.1.1.40, 4.1.1.-, 4.1.1.3
   H(+) + oxaloacetate <-> CO(2) + pyruvate  (intracellular)
   Genes: RAM_RS08890 [RAM_08940]

36. Succinate:ubiquinone oxidoreductase (MNXR35686_i), EC 1.3.5.1
   succinate(2-) + Ubiquinone <-> Ubiquinol + fumarate(2-)  (intracellular)
   Genes: RAM_RS04315 [RAM_04335] or sdhA [RAM_04340] or RAM_RS04325 [RAM_04345] or sdhC [RAM_04350] or RAM_RS11870 [RAM_11965] or RAM_RS11875 [RAM_11970] or RAM_RS16210 [RAM_16365] or RAM_RS16215 [RAM_16370] or RAM_RS16220 [RAM_16375]